Fructose and mannose metabolism in an organism or community that the file does not name
Subsystem of JX_bin_40_pep (JianfengLiu1/Biohydrogen_GEMs_iMeta), a genome-scale metabolic model of an organism or community that the file does not name. It holds 6 reactions and 5 genes.
The model file names no subsystems; reactions are grouped by the subsystem or pathway that their identifiers have in BiGG, VMH, KEGG or MetaCyc, so a group may be only a fragment of its pathway.

1. A6PAG
   ATP + D-Galactose -> ADP + D-Galactose 6-phosphate + H+  (cytosol)

2. CD6P
   CTP + D-Fructose 6-phosphate -> CDP + D-Fructose 1,6-bisphosphate + H+  (cytosol)
   Genes: JX_bin_40_GM000456 or JX_bin_40_GM000498

3. D Fructose 1 phosphate D glyceraldehyde 3 phosphate lyase (FBA2), EC 4.1.2.13
   D-Fructose 1-phosphate <-> Dihydroxyacetone phosphate + D-Glyceraldehyde  (cytosol)
   Genes: JX_bin_40_GM000573

4. ID6P
   D-Fructose 6-phosphate + ITP -> D-Fructose 1,6-bisphosphate + H+ + IDP  (cytosol)
   Genes: JX_bin_40_GM000456 or JX_bin_40_GM000498

5. D sorbitol dehydrogenase  D fructose producing (SBTD_D2), EC 1.1.1.14, 1.1.1.15
   NAD+ + D-Sorbitol -> D-Fructose + H+ + NADH  (cytosol)
   Genes: JX_bin_40_GM000042 or JX_bin_40_GM000426

6. UTP:D-fructose-6-phosphate 1-phosphotransferase EC:2.7.1.11 (r0191)
   D-Fructose 6-phosphate + UTP -> D-Fructose 1,6-bisphosphate + H+ + UDP  (cytosol)
   Genes: JX_bin_40_GM000456 or JX_bin_40_GM000498